Porphyrin metabolism - Riemerella anatipestifer RA-CH-1
KEGG pathway rag00860
Organism: Riemerella anatipestifer RA-CH-1 (Prokaryotes > Bacteria > Bacteroidota > Riemerella)
Derived from the reference map by orthology, which does not show that the pathway is active here.
Class: Metabolism > Metabolism of cofactors and vitamins

Porphyrins are a group of chemical compounds with the backbone ring structure consisting of four linked pyrrole units. Metal complexes of porphyrins, as well as those of corrinoids with the one-carbon shorter ring structure, play important biological roles. They include iron-containing heme, magnesium-containing chlorophyll, nickel-containing coenzyme F430 and cobalt-containing cobamide (such as vitamin B12 coenzyme) as shown in this map.

Heme biosynthesis, plants and bacteria, glutamate => heme (module M00121, complete in this genome):
Step 1: L-Glutamate => L-Glutamyl-tRNA(Glu). tRNA(Glu) + L-Glutamate + ATP <=> L-Glutamyl-tRNA(Glu) + Diphosphate + AMP (R05578, EC 6.1.1.17). Catalysed by glutamyl-tRNA synthetase: B739_1030.
Step 2: L-Glutamyl-tRNA(Glu) => (S)-4-Amino-5-oxopentanoate. L-Glutamyl-tRNA(Glu) + NADPH + H+ <=> (S)-4-Amino-5-oxopentanoate + tRNA(Glu) + NADP+ (R04109, EC 1.2.1.70). Catalysed by glutamyl-tRNA reductase: B739_0511.
Step 3: (S)-4-Amino-5-oxopentanoate => 5-Aminolevulinate. 5-Aminolevulinate <=> (S)-4-Amino-5-oxopentanoate (R02272, EC 5.4.3.8). Catalysed by glutamate-1-semialdehyde 2,1-aminomutase: B739_0144.
Step 4: 5-Aminolevulinate => Porphobilinogen. 2 5-Aminolevulinate <=> Porphobilinogen + 2 H2O (R00036, EC 4.2.1.24). Catalysed by porphobilinogen synthase: B739_1248.
Step 5: Porphobilinogen => Hydroxymethylbilane. 4 Porphobilinogen + H2O <=> Hydroxymethylbilane + 4 Ammonia (R00084, EC 2.5.1.61). Catalysed by hydroxymethylbilane synthase: B739_0512.
Step 6: Hydroxymethylbilane => Uroporphyrinogen III. Hydroxymethylbilane <=> Uroporphyrinogen III + H2O (R03165, EC 4.2.1.75). Catalysed by uroporphyrinogen-III synthase: B739_0669, B739_0513.
Step 7: Uroporphyrinogen III => Coproporphyrinogen III. Uroporphyrinogen III <=> Coproporphyrinogen III + 4 CO2 (R03197, EC 4.1.1.37). Catalysed by uroporphyrinogen decarboxylase: B739_0514.
Step 8: Coproporphyrinogen III => Protoporphyrinogen IX. Coproporphyrinogen III + 2 S-Adenosyl-L-methionine <=> Protoporphyrinogen IX + 2 CO2 + 2 L-Methionine + 2 5'-Deoxyadenosine (R06895, EC 1.3.98.3). Catalysed by oxygen-independent coproporphyrinogen III oxidase: B739_1723.
Step 9: Protoporphyrinogen IX => Protoporphyrin. Protoporphyrinogen IX + 3 Acceptor <=> Protoporphyrin + 3 Reduced acceptor (R12605, EC 1.3.99.-). Catalysed by protoporphyrinogen IX oxidase: B739_2029.
Step 10: Protoporphyrin => Heme. Protoporphyrin + Fe2+ <=> Heme + 2 H+ (R00310, EC 4.98.1.1). Catalysed by protoporphyrin/coproporphyrin ferrochelatase: B739_0470.

Further reactions:
  Cob(II)yrinate a,c diamide => Adenosyl cobyrinate a,c diamide. 2 ATP + 2 Cob(II)yrinate a,c diamide + [Reduced NADPH---hemoprotein reductase] <=> 2 Triphosphate + 2 Adenosyl cobyrinate a,c diamide + [Oxidized NADPH---hemoprotein reductase] (R12184, EC 2.5.1.17). Catalysed by cob(I)alamin adenosyltransferase: B739_0163.
  Coproporphyrin III => Fe-coproporphyrin III. Fe-coproporphyrin III + 2 H+ <=> Coproporphyrin III + Fe2+ (R11329, EC 4.99.1.9). Catalysed by protoporphyrin/coproporphyrin ferrochelatase: B739_0470.
  Cob(I)yrinate a,c diamide => Adenosyl cobyrinate a,c diamide. Cob(I)yrinate a,c diamide + ATP <=> Adenosyl cobyrinate a,c diamide + Triphosphate (R05220, EC 2.5.1.17). Catalysed by cob(I)alamin adenosyltransferase: B739_0163.
  Uroporphyrinogen I => Coproporphyrinogen I. Uroporphyrinogen I <=> Coproporphyrinogen I + 4 CO2 (R04972, EC 4.1.1.37). Catalysed by uroporphyrinogen decarboxylase: B739_0514.
  Cob(I)alamin => Cobamide coenzyme. ATP + Cob(I)alamin <=> Triphosphate + Cobamide coenzyme (R01492, EC 2.5.1.17). Catalysed by cob(I)alamin adenosyltransferase: B739_0163.
  Cobinamide => Adenosyl cobinamide. ATP + Cobinamide <=> Triphosphate + Adenosyl cobinamide (R07268, EC 2.5.1.17). Catalysed by cob(I)alamin adenosyltransferase: B739_0163.

Modules complete in this genome:
  Heme biosynthesis, plants and bacteria, glutamate => heme (M00121)
